Pathway: Biosynthesis of secondary metabolites - Citrifermentans bremense (part 1 of 2)
KEGG pathway gbn01110
Organism: Citrifermentans bremense (Prokaryotes > Bacteria > Thermodesulfobacteriota > Citrifermentans)
Genes are placed on KEGG's reference pathway by orthology. The organism may not use every step.
Class: Pathway map

## Valine/isoleucine biosynthesis, pyruvate => valine / 2-oxobutanoate => isoleucine (module M00019, complete in this genome)
Step 1: Pyruvate <=> (S)-2-Acetolactate. (S)-2-Acetolactate + CO2 <=> 2 Pyruvate (R00226, EC 2.2.1.6). Catalysed by acetolactate synthase I/II/III large subunit: ilvB (GEOBRER4_14830); acetolactate synthase I/III small subunit: ilvN (GEOBRER4_14840).
Step 2: (S)-2-Acetolactate <=> 3-Hydroxy-3-methyl-2-oxobutanoic acid (R05071, EC 1.1.1.86). Catalysed by ketol-acid reductoisomerase: ilvC (GEOBRER4_14710).
Step 3: 3-Hydroxy-3-methyl-2-oxobutanoic acid <=> (R)-2,3-Dihydroxy-3-methylbutanoate. (R)-2,3-Dihydroxy-3-methylbutanoate + NADP+ <=> 3-Hydroxy-3-methyl-2-oxobutanoic acid + NADPH + H+ (R04440, EC 1.1.1.86). Catalysed by ketol-acid reductoisomerase: ilvC.
  Alternative to steps 2-3: (S)-2-Acetolactate => (R)-2,3-Dihydroxy-3-methylbutanoate. (R)-2,3-Dihydroxy-3-methylbutanoate + NADP+ <=> (S)-2-Acetolactate + NADPH + H+ (R04439, EC 1.1.1.86). Catalysed by ketol-acid reductoisomerase: ilvC.
Step 4: (R)-2,3-Dihydroxy-3-methylbutanoate <=> 3-Methyl-2-oxobutanoic acid. (R)-2,3-Dihydroxy-3-methylbutanoate <=> 3-Methyl-2-oxobutanoic acid + H2O (R04441, EC 4.2.1.9). Catalysed by dihydroxy-acid dehydratase: ilvD (GEOBRER4_14820).
Step 5: 3-Methyl-2-oxobutanoic acid <=> L-Valine. L-Valine + 2-Oxoglutarate <=> 3-Methyl-2-oxobutanoic acid + L-Glutamate (R01214, EC 2.6.1.42). Catalysed by branched-chain amino acid aminotransferase: ilvE (GEOBRER4_05780).
Step 6: New starting compound: 2-Oxobutanoate <=> (S)-2-Aceto-2-hydroxybutanoate. Pyruvate + 2-Oxobutanoate <=> (S)-2-Aceto-2-hydroxybutanoate + CO2 (R08648, EC 2.2.1.6). Catalysed by acetolactate synthase I/II/III large subunit: ilvB; acetolactate synthase I/III small subunit: ilvN.
Step 7: (S)-2-Aceto-2-hydroxybutanoate <=> (R)-3-Hydroxy-3-methyl-2-oxopentanoate (R05069, EC 1.1.1.86). Catalysed by ketol-acid reductoisomerase: ilvC.
Step 8: (R)-3-Hydroxy-3-methyl-2-oxopentanoate <=> (R)-2,3-Dihydroxy-3-methylpentanoate. (R)-2,3-Dihydroxy-3-methylpentanoate + NADP+ <=> (R)-3-Hydroxy-3-methyl-2-oxopentanoate + NADPH + H+ (R05068, EC 1.1.1.86). Catalysed by ketol-acid reductoisomerase: ilvC.
Step 9: (R)-2,3-Dihydroxy-3-methylpentanoate <=> (S)-3-Methyl-2-oxopentanoic acid. (R)-2,3-Dihydroxy-3-methylpentanoate <=> (S)-3-Methyl-2-oxopentanoic acid + H2O (R05070, EC 4.2.1.9). Catalysed by dihydroxy-acid dehydratase: ilvD.
Step 10: (S)-3-Methyl-2-oxopentanoic acid <=> L-Isoleucine. L-Isoleucine + 2-Oxoglutarate <=> (S)-3-Methyl-2-oxopentanoic acid + L-Glutamate (R02199, EC 2.6.1.42). Catalysed by branched-chain amino acid aminotransferase: ilvE.

## Siroheme biosynthesis, glutamyl-tRNA => siroheme (module M00846, complete in this genome)
Step 1: L-Glutamyl-tRNA(Glu) <=> (S)-4-Amino-5-oxopentanoate. L-Glutamyl-tRNA(Glu) + NADPH + H+ <=> (S)-4-Amino-5-oxopentanoate + tRNA(Glu) + NADP+ (R04109, EC 1.2.1.70). Catalysed by glutamyl-tRNA reductase: hemA (GEOBRER4_04010).
Step 2: (S)-4-Amino-5-oxopentanoate <=> 5-Aminolevulinate. 5-Aminolevulinate <=> (S)-4-Amino-5-oxopentanoate (R02272, EC 5.4.3.8). Catalysed by glutamate-1-semialdehyde 2,1-aminomutase: hemL (GEOBRER4_38120).
Step 3: 5-Aminolevulinate <=> Porphobilinogen. 2 5-Aminolevulinate <=> Porphobilinogen + 2 H2O (R00036, EC 4.2.1.24). Catalysed by porphobilinogen synthase: hemB (GEOBRER4_04040).
Step 4: Porphobilinogen <=> Hydroxymethylbilane. 4 Porphobilinogen + H2O <=> Hydroxymethylbilane + 4 Ammonia (R00084, EC 2.5.1.61). Catalysed by hydroxymethylbilane synthase: hemC (GEOBRER4_04020).
Step 5: Hydroxymethylbilane <=> Uroporphyrinogen III. Hydroxymethylbilane <=> Uroporphyrinogen III + H2O (R03165, EC 4.2.1.75). Catalysed by uroporphyrinogen III methyltransferase / synthase: hemD (GEOBRER4_04030).
Step 6: Uroporphyrinogen III <=> Precorrin 2. 2 S-Adenosyl-L-methionine + Uroporphyrinogen III <=> 2 S-Adenosyl-L-homocysteine + Precorrin 2 (R03194, EC 2.1.1.107). Catalysed by uroporphyrinogen III methyltransferase / synthase: hemD.
Step 7: Precorrin 2 <=> Sirohydrochlorin. Precorrin 2 + NAD+ <=> Sirohydrochlorin + NADH + H+ (R03947, EC 1.3.1.76). Catalysed by precorrin-2 dehydrogenase: cysG (GEOBRER4_03990).
Step 8: Sirohydrochlorin <=> Siroheme. Siroheme + 2 H+ <=> Fe2+ + Sirohydrochlorin (R02864, EC 4.99.1.4). Catalysed by sirohydrochlorin ferrochelatase: cbiX (GEOBRER4_34660).

## Shikimate pathway, phosphoenolpyruvate + erythrose-4P => chorismate (module M00022, complete in this genome)
Step 1: Phosphoenolpyruvate + D-Erythrose 4-phosphate <=> 2-Dehydro-3-deoxy-D-arabino-heptonate 7-phosphate. Phosphoenolpyruvate + D-Erythrose 4-phosphate + H2O <=> 2-Dehydro-3-deoxy-D-arabino-heptonate 7-phosphate + Orthophosphate (R01826, EC 2.5.1.54). Catalysed by 3-deoxy-7-phosphoheptulonate synthase: aroG-2 (GEOBRER4_34690).
Step 2: 2-Dehydro-3-deoxy-D-arabino-heptonate 7-phosphate <=> 3-Dehydroquinate. 2-Dehydro-3-deoxy-D-arabino-heptonate 7-phosphate <=> 3-Dehydroquinate + Orthophosphate (R03083, EC 4.2.3.4). Catalysed by 3-dehydroquinate synthase: aroB (GEOBRER4_25890).
Step 3: 3-Dehydroquinate <=> 3-Dehydroshikimate. 3-Dehydroquinate <=> 3-Dehydroshikimate + H2O (R03084, EC 4.2.1.10). Catalysed by 3-dehydroquinate dehydratase II: aroQ (GEOBRER4_25860).
Step 4: 3-Dehydroshikimate <=> Shikimate. Shikimate + NADP+ <=> 3-Dehydroshikimate + NADPH + H+ (R02413, EC 1.1.1.25). Catalysed by shikimate dehydrogenase: aroE (GEOBRER4_16550).
Step 5: Shikimate <=> Shikimate 3-phosphate. Reaction R02412. No gene is listed for this step.
Step 6: Shikimate 3-phosphate <=> 5-O-(1-Carboxyvinyl)-3-phosphoshikimate. Phosphoenolpyruvate + Shikimate 3-phosphate <=> Orthophosphate + 5-O-(1-Carboxyvinyl)-3-phosphoshikimate (R03460, EC 2.5.1.19). Catalysed by 3-phosphoshikimate 1-carboxyvinyltransferase: aroA (GEOBRER4_09570).
Step 7: 5-O-(1-Carboxyvinyl)-3-phosphoshikimate <=> Chorismate. 5-O-(1-Carboxyvinyl)-3-phosphoshikimate <=> Chorismate + Orthophosphate (R01714, EC 4.2.3.5). Catalysed by chorismate synthase: aroC_1 (GEOBRER4_25910), aroC_2 (GEOBRER4_33070).

## Tryptophan biosynthesis, chorismate => tryptophan (module M00023, complete in this genome)
Step 1: Chorismate <=> Anthranilate. Chorismate + Ammonia <=> Anthranilate + Pyruvate + H2O (R00985, EC 4.1.3.27). Catalysed by anthranilate synthase component I: trpE (GEOBRER4_22610); anthranilate synthase component II: trpG (GEOBRER4_17760). Alternatively: Chorismate + L-Glutamine <=> Anthranilate + Pyruvate + L-Glutamate (R00986, EC 4.1.3.27). Catalysed by anthranilate synthase component I: trpE; anthranilate synthase component II: trpG.
Step 2: Anthranilate <=> N-(5-Phospho-D-ribosyl)anthranilate. N-(5-Phospho-D-ribosyl)anthranilate + Diphosphate <=> Anthranilate + 5-Phospho-alpha-D-ribose 1-diphosphate (R01073, EC 2.4.2.18). Catalysed by anthranilate phosphoribosyltransferase: trpD (GEOBRER4_17770).
Step 3: N-(5-Phospho-D-ribosyl)anthranilate <=> 1-(2-Carboxyphenylamino)-1-deoxy-D-ribulose 5-phosphate (R03509, EC 5.3.1.24). Catalysed by phosphoribosylanthranilate isomerase: trpF (GEOBRER4_17800).
Step 4: 1-(2-Carboxyphenylamino)-1-deoxy-D-ribulose 5-phosphate <=> Indoleglycerol phosphate. 1-(2-Carboxyphenylamino)-1-deoxy-D-ribulose 5-phosphate <=> Indoleglycerol phosphate + CO2 + H2O (R03508, EC 4.1.1.48). Catalysed by indole-3-glycerol phosphate synthase: trpC (GEOBRER4_17780).
Step 5: Indoleglycerol phosphate <=> L-Tryptophan. L-Serine + Indoleglycerol phosphate <=> L-Tryptophan + D-Glyceraldehyde 3-phosphate + H2O (R02722, EC 4.2.1.20). Catalysed by tryptophan synthase alpha chain: trpA (GEOBRER4_08590); tryptophan synthase beta chain: trpB_1 (GEOBRER4_08900); tryptophan synthase beta chain: trpB_2 (GEOBRER4_17790).

## Lysine biosynthesis, DAP aminotransferase pathway, aspartate => lysine (module M00527, complete in this genome)
Step 1: L-Aspartate <=> 4-Phospho-L-aspartate. Reaction R00480. No gene is listed for this step.
Step 2: 4-Phospho-L-aspartate <=> L-Aspartate 4-semialdehyde. L-Aspartate 4-semialdehyde + Orthophosphate + NADP+ <=> 4-Phospho-L-aspartate + NADPH + H+ (R02291, EC 1.2.1.11). Catalysed by aspartate-semialdehyde dehydrogenase: asd_1 (GEOBRER4_32270), asd_2 (GEOBRER4_32280).
Step 3: L-Aspartate 4-semialdehyde <=> (2S,4S)-4-Hydroxy-2,3,4,5-tetrahydrodipicolinate. L-Aspartate 4-semialdehyde + Pyruvate <=> (2S,4S)-4-Hydroxy-2,3,4,5-tetrahydrodipicolinate + H2O (R10147, EC 4.3.3.7). Catalysed by 4-hydroxy-tetrahydrodipicolinate synthase: dapA (GEOBRER4_39210).
Step 4: (2S,4S)-4-Hydroxy-2,3,4,5-tetrahydrodipicolinate <=> 2,3,4,5-Tetrahydrodipicolinate. Reaction R04198 or R04199. No gene is listed for this step.
Step 5: 2,3,4,5-Tetrahydrodipicolinate <=> LL-2,6-Diaminoheptanedioate. LL-2,6-Diaminoheptanedioate + 2-Oxoglutarate <=> 2,3,4,5-Tetrahydrodipicolinate + L-Glutamate + H2O (R07613, EC 2.6.1.83). Catalysed by LL-diaminopimelate aminotransferase: dapL (GEOBRER4_39190).
Step 6: LL-2,6-Diaminoheptanedioate <=> meso-2,6-Diaminoheptanedioate (R02735, EC 5.1.1.7). Catalysed by diaminopimelate epimerase: dapF (GEOBRER4_03410).
Step 7: meso-2,6-Diaminoheptanedioate <=> L-Lysine. meso-2,6-Diaminoheptanedioate <=> L-Lysine + CO2 (R00451, EC 4.1.1.20). Catalysed by diaminopimelate decarboxylase: lysA_1 (GEOBRER4_13660), lysA_2 (GEOBRER4_39220).

## Pantothenate biosynthesis, valine/L-aspartate => pantothenate (module M00119, complete in this genome)
Step 1: L-Valine <=> 3-Methyl-2-oxobutanoic acid. Reaction R01214 (ilvE), as in step 5 of module M00019.
Step 2: 3-Methyl-2-oxobutanoic acid <=> 2-Dehydropantoate. 5,10-Methylenetetrahydrofolate + 3-Methyl-2-oxobutanoic acid + H2O <=> Tetrahydrofolate + 2-Dehydropantoate (R01226, EC 2.1.2.11). Catalysed by 3-methyl-2-oxobutanoate hydroxymethyltransferase: panB (GEOBRER4_11890).
Step 3: 2-Dehydropantoate <=> (R)-Pantoate. Reaction R02472. No gene is listed for this step.
Step 4: New starting compound: L-Aspartate <=> beta-Alanine. L-Aspartate <=> beta-Alanine + CO2 (R00489, EC 4.1.1.11). Catalysed by aspartate 1-decarboxylase: panD (GEOBRER4_11910).
Step 5: (R)-Pantoate + beta-Alanine <=> Pantothenate. ATP + (R)-Pantoate + beta-Alanine <=> AMP + Diphosphate + Pantothenate (R02473, EC 6.3.2.1). Catalysed by pantoate--beta-alanine ligase: panC (GEOBRER4_11900).

## Leucine biosynthesis, 2-oxoisovalerate => 2-oxoisocaproate (module M00432, complete in this genome)
Step 1: 3-Methyl-2-oxobutanoic acid + Acetyl-CoA <=> alpha-Isopropylmalate. alpha-Isopropylmalate + CoA <=> Acetyl-CoA + 3-Methyl-2-oxobutanoic acid + H2O (R01213, EC 2.3.3.13). Catalysed by 2-isopropylmalate synthase: leuA (GEOBRER4_14870), cimA (GEOBRER4_28600).
Step 2: alpha-Isopropylmalate <=> (2R,3S)-3-Isopropylmalate. alpha-Isopropylmalate <=> 2-Isopropylmaleate + H2O (R03968, EC 4.2.1.33). Catalysed by 3-isopropylmalate/(R)-2-methylmalate dehydratase large subunit: leuC (GEOBRER4_14920); 3-isopropylmalate/(R)-2-methylmalate dehydratase small subunit: leuD (GEOBRER4_14930). Then: (2R,3S)-3-Isopropylmalate <=> 2-Isopropylmaleate + H2O (R04001, EC 4.2.1.33). Catalysed by 3-isopropylmalate/(R)-2-methylmalate dehydratase large subunit: leuC; 3-isopropylmalate/(R)-2-methylmalate dehydratase small subunit: leuD.
Step 3: (2R,3S)-3-Isopropylmalate => 4-Methyl-2-oxopentanoate. (2R,3S)-3-Isopropylmalate + NAD+ <=> (2S)-2-Isopropyl-3-oxosuccinate + NADH + H+ (R04426, EC 1.1.1.85). Catalysed by 3-isopropylmalate dehydrogenase: leuB (GEOBRER4_32290). Then: 4-Methyl-2-oxopentanoate + CO2 <=> (2S)-2-Isopropyl-3-oxosuccinate (R01652). Non-enzymatic.

## dTDP-L-Rha biosynthesis, Glc-1P => dTDP-L-Rha (module M00793, complete in this genome)
Step 1: D-Glucose 1-phosphate <=> dTDP-glucose. dTTP + D-Glucose 1-phosphate <=> Diphosphate + dTDP-glucose (R02328, EC 2.7.7.24). Catalysed by glucose-1-phosphate thymidylyltransferase: rmlA (GEOBRER4_23110).
Step 2: dTDP-glucose <=> dTDP-4-oxo-6-deoxy-D-glucose. dTDP-glucose <=> dTDP-4-oxo-6-deoxy-D-glucose + H2O (R06513, EC 4.2.1.46). Catalysed by dTDP-glucose 4,6-dehydratase: rmlB (GEOBRER4_08630).
Step 3: dTDP-4-oxo-6-deoxy-D-glucose <=> dTDP-4-dehydro-beta-L-rhamnose (R06514, EC 5.1.3.13). Catalysed by dTDP-4-dehydrorhamnose 3,5-epimerase: GEOBRER4_23100.
Step 4: dTDP-4-dehydro-beta-L-rhamnose <=> dTDP-L-rhamnose. dTDP-L-rhamnose + NADP+ <=> dTDP-4-dehydro-beta-L-rhamnose + NADPH + H+ (R02777, EC 1.1.1.133). Catalysed by dTDP-4-dehydrorhamnose reductase: rmlD (GEOBRER4_08640).

## Cysteine biosynthesis, serine => cysteine (module M00021, complete in this genome)
Step 1: L-Serine <=> O-Acetyl-L-serine. L-Serine + Acetyl-CoA <=> O-Acetyl-L-serine + CoA (R00586, EC 2.3.1.30). Catalysed by serine O-acetyltransferase: cysE-1 (GEOBRER4_25090).
Step 2: O-Acetyl-L-serine + Hydrogen sulfide <=> L-Cysteine. O-Acetyl-L-serine + Hydrogen sulfide <=> L-Cysteine + Acetate (R00897, EC 2.5.1.47). Catalysed by cysteine synthase: GEOBRER4_24390.

## Histidine biosynthesis, PRPP => histidine (module M00026, partly present)
Step 1: 5-Phospho-alpha-D-ribose 1-diphosphate <=> 1-(5-Phospho-D-ribosyl)-ATP. 1-(5-Phospho-D-ribosyl)-ATP + Diphosphate <=> ATP + 5-Phospho-alpha-D-ribose 1-diphosphate (R01071, EC 2.4.2.17). Catalysed by ATP phosphoribosyltransferase: hisG1 (GEOBRER4_07330), hisG2 (GEOBRER4_36150); ATP phosphoribosyltransferase regulatory subunit: hisZ (GEOBRER4_05590).
Step 2: 1-(5-Phospho-D-ribosyl)-ATP <=> Phosphoribosyl-AMP. 1-(5-Phospho-D-ribosyl)-ATP + H2O <=> Phosphoribosyl-AMP + Diphosphate (R04035, EC 3.6.1.31). Catalysed by phosphoribosyl-ATP pyrophosphohydrolase: hisE (GEOBRER4_36080).
Step 3: Phosphoribosyl-AMP <=> 5-(5-Phospho-D-ribosylaminoformimino)-1-(5-phosphoribosyl)-imidazole-4-carboxamide. Phosphoribosyl-AMP + H2O <=> 5-(5-Phospho-D-ribosylaminoformimino)-1-(5-phosphoribosyl)-imidazole-4-carboxamide (R04037, EC 3.5.4.19). Catalysed by phosphoribosyl-AMP cyclohydrolase: hisI (GEOBRER4_07320).
Step 4: 5-(5-Phospho-D-ribosylaminoformimino)-1-(5-phosphoribosyl)-imidazole-4-carboxamide <=> N-(5'-Phospho-D-1'-ribulosylformimino)-5-amino-1-(5''-phospho-D-ribosyl)-4-imidazolecarboxamide (R04640, EC 5.3.1.16). Catalysed by phosphoribosylformimino-5-aminoimidazole carboxamide ribotide isomerase: hisA (GEOBRER4_36100).
Step 5: N-(5'-Phospho-D-1'-ribulosylformimino)-5-amino-1-(5''-phospho-D-ribosyl)-4-imidazolecarboxamide <=> D-erythro-1-(Imidazol-4-yl)glycerol 3-phosphate. N-(5'-Phospho-D-1'-ribulosylformimino)-5-amino-1-(5''-phospho-D-ribosyl)-4-imidazolecarboxamide + L-Glutamine <=> D-erythro-1-(Imidazol-4-yl)glycerol 3-phosphate + 1-(5'-Phosphoribosyl)-5-amino-4-imidazolecarboxamide + L-Glutamate (R04558, EC 4.3.2.10). Catalysed by imidazole glycerol-phosphate synthase subunit HisF: hisF (GEOBRER4_36090); imidazole glycerol-phosphate synthase subunit HisH: hisH (GEOBRER4_36110).
Step 6: D-erythro-1-(Imidazol-4-yl)glycerol 3-phosphate <=> 3-(Imidazol-4-yl)-2-oxopropyl phosphate. D-erythro-1-(Imidazol-4-yl)glycerol 3-phosphate <=> 3-(Imidazol-4-yl)-2-oxopropyl phosphate + H2O (R03457, EC 4.2.1.19). Catalysed by imidazoleglycerol-phosphate dehydratase: hisB (GEOBRER4_36120).
Step 7: 3-(Imidazol-4-yl)-2-oxopropyl phosphate <=> L-Histidinol phosphate. L-Histidinol phosphate + 2-Oxoglutarate <=> 3-(Imidazol-4-yl)-2-oxopropyl phosphate + L-Glutamate (R03243, EC 2.6.1.9). Catalysed by histidinol-phosphate aminotransferase: hisC (GEOBRER4_02310).
Step 8: L-Histidinol phosphate <=> L-Histidinol. Reaction R03013. No gene is listed for this step.
Step 9: L-Histidinol <=> L-Histidinal. L-Histidinol + NAD+ <=> L-Histidinal + NADH + H+ (R03012, EC 1.1.1.23). Catalysed by histidinol dehydrogenase: hisD (GEOBRER4_36130).
Step 10: L-Histidinal <=> L-Histidine. L-Histidinal + H2O + NAD+ <=> L-Histidine + NADH + H+ (R01163, EC 1.1.1.23). Catalysed by histidinol dehydrogenase: hisD.

## Riboflavin biosynthesis, plants and bacteria, GTP => riboflavin/FMN/FAD (module M00125, partly present)
Step 1: GTP <=> 2,5-Diamino-6-(5-phospho-D-ribosylamino)pyrimidin-4(3H)-one. GTP + 4 H2O <=> Formate + 2,5-Diamino-6-(5-phospho-D-ribosylamino)pyrimidin-4(3H)-one + 2 Orthophosphate (R00425, EC 3.5.4.25). Catalysed by 3,4-dihydroxy 2-butanone 4-phosphate synthase / GTP cyclohydrolase II: ribA_1 (GEOBRER4_11790), ribA_2 (GEOBRER4_29520).
Step 2: 2,5-Diamino-6-(5-phospho-D-ribosylamino)pyrimidin-4(3H)-one <=> 5-Amino-6-(5'-phosphoribosylamino)uracil. 2,5-Diamino-6-(5-phospho-D-ribosylamino)pyrimidin-4(3H)-one + H2O <=> 5-Amino-6-(5'-phosphoribosylamino)uracil + Ammonia (R03459, EC 3.5.4.26). Catalysed by diaminohydroxyphosphoribosylaminopyrimidine deaminase / 5-amino-6-(5-phosphoribosylamino)uracil reductase: ribD (GEOBRER4_11770).
Step 3: 5-Amino-6-(5'-phosphoribosylamino)uracil <=> 5-Amino-6-(5'-phospho-D-ribitylamino)uracil. 5-Amino-6-(5'-phospho-D-ribitylamino)uracil + NADP+ <=> 5-Amino-6-(5'-phosphoribosylamino)uracil + NADPH + H+ (R03458, EC 1.1.1.193). Catalysed by diaminohydroxyphosphoribosylaminopyrimidine deaminase / 5-amino-6-(5-phosphoribosylamino)uracil reductase: ribD.
Step 4: 5-Amino-6-(5'-phospho-D-ribitylamino)uracil <=> 5-Amino-6-(1-D-ribitylamino)uracil. Reaction R07280. No gene is listed for this step.
Step 5: New starting compound: D-Ribulose 5-phosphate <=> L-3,4-Dihydroxybutan-2-one 4-phosphate. D-Ribulose 5-phosphate <=> L-3,4-Dihydroxybutan-2-one 4-phosphate + Formate (R07281, EC 4.1.99.12). Catalysed by 3,4-dihydroxy 2-butanone 4-phosphate synthase / GTP cyclohydrolase II: ribA_1, ribA_2.
Step 6: 5-Amino-6-(1-D-ribitylamino)uracil + L-3,4-Dihydroxybutan-2-one 4-phosphate <=> 6,7-Dimethyl-8-(D-ribityl)lumazine. 5-Amino-6-(1-D-ribitylamino)uracil + L-3,4-Dihydroxybutan-2-one 4-phosphate <=> 6,7-Dimethyl-8-(D-ribityl)lumazine + 2 H2O + Orthophosphate (R04457, EC 2.5.1.78). Catalysed by 6,7-dimethyl-8-ribityllumazine synthase: ribH (GEOBRER4_11800).
Step 7: 6,7-Dimethyl-8-(D-ribityl)lumazine <=> Riboflavin. 2 6,7-Dimethyl-8-(D-ribityl)lumazine <=> Riboflavin + 5-Amino-6-(1-D-ribitylamino)uracil (R00066, EC 2.5.1.9). Catalysed by riboflavin synthase: ribE (GEOBRER4_11780).
Step 8: Riboflavin <=> FMN. ATP + Riboflavin <=> ADP + FMN (R00549, EC 2.7.1.26). Catalysed by riboflavin kinase / FMN adenylyltransferase: ribF (GEOBRER4_16520).
Step 9: FMN <=> FAD. ATP + FMN <=> Diphosphate + FAD (R00161, EC 2.7.7.2). Catalysed by riboflavin kinase / FMN adenylyltransferase: ribF.

## C5 isoprenoid biosynthesis, non-mevalonate pathway (module M00096, partly present)
Step 1: D-Glyceraldehyde 3-phosphate + Pyruvate <=> 1-Deoxy-D-xylulose 5-phosphate. Pyruvate + D-Glyceraldehyde 3-phosphate <=> 1-Deoxy-D-xylulose 5-phosphate + CO2 (R05636, EC 2.2.1.7). Catalysed by 1-deoxy-D-xylulose-5-phosphate synthase: dxs1 (GEOBRER4_08470), dxs2 (GEOBRER4_28670).
Step 2: 1-Deoxy-D-xylulose 5-phosphate <=> 2-C-Methyl-D-erythritol 4-phosphate. 2-C-Methyl-D-erythritol 4-phosphate + NADP+ <=> 1-Deoxy-D-xylulose 5-phosphate + NADPH + H+ (R05688, EC 1.1.1.267). Catalysed by 1-deoxy-D-xylulose-5-phosphate reductoisomerase: dxr (GEOBRER4_14790).
Step 3: 2-C-Methyl-D-erythritol 4-phosphate <=> 4-(Cytidine 5'-diphospho)-2-C-methyl-D-erythritol. 2-C-Methyl-D-erythritol 4-phosphate + CTP <=> 4-(Cytidine 5'-diphospho)-2-C-methyl-D-erythritol + Diphosphate (R05633, EC 2.7.7.60). Catalysed by 2-C-methyl-D-erythritol 4-phosphate cytidylyltransferase: ispD (GEOBRER4_36880).
Step 4: 4-(Cytidine 5'-diphospho)-2-C-methyl-D-erythritol <=> 2-Phospho-4-(cytidine 5'-diphospho)-2-C-methyl-D-erythritol. 4-(Cytidine 5'-diphospho)-2-C-methyl-D-erythritol + ATP <=> 2-Phospho-4-(cytidine 5'-diphospho)-2-C-methyl-D-erythritol + ADP (R05634, EC 2.7.1.148). Catalysed by 4-diphosphocytidyl-2-C-methyl-D-erythritol kinase: ispE (GEOBRER4_14530).
Step 5: 2-Phospho-4-(cytidine 5'-diphospho)-2-C-methyl-D-erythritol <=> 2-C-Methyl-D-erythritol 2,4-cyclodiphosphate. 2-Phospho-4-(cytidine 5'-diphospho)-2-C-methyl-D-erythritol <=> 2-C-Methyl-D-erythritol 2,4-cyclodiphosphate + CMP (R05637, EC 4.6.1.12). Catalysed by 2-C-methyl-D-erythritol 2,4-cyclodiphosphate synthase: ispF (GEOBRER4_36890).
Step 6: 2-C-Methyl-D-erythritol 2,4-cyclodiphosphate <=> 1-Hydroxy-2-methyl-2-butenyl 4-diphosphate. 2-C-Methyl-D-erythritol 2,4-cyclodiphosphate + 2 Reduced ferredoxin <=> 1-Hydroxy-2-methyl-2-butenyl 4-diphosphate + H2O + 2 Oxidized ferredoxin (R08689, EC 1.17.7.1). Catalysed by (E)-4-hydroxy-3-methylbut-2-enyl-diphosphate synthase: ispG (GEOBRER4_13060). Alternatively: 1-Hydroxy-2-methyl-2-butenyl 4-diphosphate + H2O + Oxidized flavodoxin <=> 2-C-Methyl-D-erythritol 2,4-cyclodiphosphate + Reduced flavodoxin (R10859, EC 1.17.7.3). Catalysed by (E)-4-hydroxy-3-methylbut-2-enyl-diphosphate synthase: ispG.
Step 7: 1-Hydroxy-2-methyl-2-butenyl 4-diphosphate <=> Isopentenyl diphosphate. 1-Hydroxy-2-methyl-2-butenyl 4-diphosphate + 2 Reduced ferredoxin + 2 H+ <=> Isopentenyl diphosphate + 2 Oxidized ferredoxin + H2O (R05884, EC 1.17.7.4). Catalysed by 4-hydroxy-3-methylbut-2-en-1-yl diphosphate reductase: ispH (GEOBRER4_09590).
Step 8: Isopentenyl diphosphate <=> Dimethylallyl diphosphate. Reaction R01123. No gene is listed for this step.

## Heme biosynthesis, plants and bacteria, glutamate => heme (module M00121, partly present)
Step 1: L-Glutamate <=> L-Glutamyl-tRNA(Glu). tRNA(Glu) + L-Glutamate + ATP <=> L-Glutamyl-tRNA(Glu) + Diphosphate + AMP (R05578, EC 6.1.1.17). Catalysed by glutamyl-tRNA synthetase: gltX (GEOBRER4_21320).
Step 2: L-Glutamyl-tRNA(Glu) <=> (S)-4-Amino-5-oxopentanoate. Reaction R04109 (hemA), as in step 1 of module M00846.
Step 3: (S)-4-Amino-5-oxopentanoate <=> 5-Aminolevulinate. Reaction R02272 (hemL), as in step 2 of module M00846.
Step 4: 5-Aminolevulinate <=> Porphobilinogen. Reaction R00036 (hemB), as in step 3 of module M00846.
Step 5: Porphobilinogen <=> Hydroxymethylbilane. Reaction R00084 (hemC), as in step 4 of module M00846.
Step 6: Hydroxymethylbilane <=> Uroporphyrinogen III. Reaction R03165 (hemD), as in step 5 of module M00846.
Step 7: Uroporphyrinogen III <=> Coproporphyrinogen III. Reaction R03197. No gene is listed for this step.
Step 8: Coproporphyrinogen III <=> Protoporphyrinogen IX. Reaction R03220 or R06895. No gene is listed for this step.
Step 9: Protoporphyrinogen IX => Protoporphyrin. Reaction R03222 or R09489 or R12605. No gene is listed for this step.
Step 10: Protoporphyrin <=> Heme. Protoporphyrin + Fe2+ <=> Heme + 2 H+ (R00310, EC 4.98.1.1). Catalysed by protoporphyrin/coproporphyrin ferrochelatase: hemH (GEOBRER4_00370).

## Trehalose biosynthesis, D-glucose-1P => trehalose (module M00565, partly present)
Step 1: D-Glucose 1-phosphate <=> ADP-glucose. ATP + D-Glucose 1-phosphate <=> Diphosphate + ADP-glucose (R00948, EC 2.7.7.27). Catalysed by glucose-1-phosphate adenylyltransferase: glgC (GEOBRER4_32310).
Step 2: ADP-glucose <=> Amylose. ADP-glucose + Amylose <=> ADP + Amylose (R02421, EC 2.4.1.21). Catalysed by starch synthase: glgA1 (GEOBRER4_05730), glgA2 (GEOBRER4_33320).
Step 3: Amylose <=> Starch. Reaction R02110. No gene is listed for this step.
Step 4: Starch <=> Maltodextrin. Starch + n H2O <=> (n+1) Maltodextrin (R11261, EC 3.2.1.68). Catalysed by isoamylase: GEOBRER4_23620.
Step 5: Maltodextrin <=> 1-alpha-D-[(1->4)-alpha-D-Glucosyl](n-1)-alpha-D-glucopyranoside (R01824, EC 5.4.99.15). Catalysed by (1->4)-alpha-D-glucan 1-alpha-D-glucosylmutase: GEOBRER4_01190.
Step 6: 1-alpha-D-[(1->4)-alpha-D-Glucosyl](n-1)-alpha-D-glucopyranoside <=> alpha,alpha-Trehalose. 1-alpha-D-[(1->4)-alpha-D-Glucosyl](n-1)-alpha-D-glucopyranoside + H2O <=> alpha,alpha-Trehalose + Maltodextrin (R11256, EC 3.2.1.141). Catalysed by maltooligosyltrehalose trehalohydrolase: GEOBRER4_24800.

## Ornithine-ammonia cycle (module M00978, partly present)
Step 1: Ammonia <=> L-Glutamine. ATP + L-Glutamate + Ammonia <=> ADP + Orthophosphate + L-Glutamine (R00253, EC 6.3.1.2). Catalysed by glutamine synthetase: GEOBRER4_11240, glnA (GEOBRER4_11260).
Step 2: L-Glutamine <=> Carbamoyl phosphate. 2 ATP + L-Glutamine + HCO3- + H2O <=> 2 ADP + Orthophosphate + L-Glutamate + Carbamoyl phosphate (R00575, EC 6.3.5.5). Catalysed by carbamoyl-phosphate synthase large subunit: carB (GEOBRER4_23300); carbamoyl-phosphate synthase small subunit: carA (GEOBRER4_23320).
Step 3: Carbamoyl phosphate <=> L-Citrulline. Carbamoyl phosphate + L-Ornithine <=> Orthophosphate + L-Citrulline (R01398, EC 2.1.3.3). Catalysed by ornithine carbamoyltransferase: argF (GEOBRER4_35380).
Step 4: L-Citrulline <=> N-(L-Arginino)succinate. ATP + L-Citrulline + L-Aspartate <=> AMP + Diphosphate + N-(L-Arginino)succinate (R01954, EC 6.3.4.5). Catalysed by argininosuccinate synthase: argG (GEOBRER4_35410).
Step 5: N-(L-Arginino)succinate <=> L-Arginine. N-(L-Arginino)succinate <=> Fumarate + L-Arginine (R01086, EC 4.3.2.1). Catalysed by argininosuccinate lyase: argH (GEOBRER4_35440).
Step 6: L-Arginine <=> CO2 + Ammonia. Reaction R13308. No gene is listed for this step.

## Glyoxylate cycle (module M00012, partly present)
Step 1: Acetyl-CoA + Oxaloacetate <=> Citrate. Citrate + CoA <=> Acetyl-CoA + H2O + Oxaloacetate (R00351, EC 2.3.3.1). Catalysed by citrate synthase: gltA_1 (GEOBRER4_25020), gltA_2 (GEOBRER4_37940).
Step 2: Citrate <=> cis-Aconitate. Citrate <=> cis-Aconitate + H2O (R01325, EC 4.2.1.3). Catalysed by aconitate hydratase 2 / 2-methylisocitrate dehydratase: acnB (GEOBRER4_28320); aconitate hydratase A / 2-methylisocitrate dehydratase: acnA (GEOBRER4_20310).
Step 3: cis-Aconitate <=> Isocitrate. Isocitrate <=> cis-Aconitate + H2O (R01900, EC 4.2.1.3). Catalysed by aconitate hydratase 2 / 2-methylisocitrate dehydratase: acnB; aconitate hydratase A / 2-methylisocitrate dehydratase: acnA.
Step 4: Isocitrate <=> Glyoxylate. Reaction R00479. No gene is listed for this step.
Step 5: Acetyl-CoA + Glyoxylate => (S)-Malate. Reaction R00472 or R00473 then R10612. No gene is listed for this step.
Step 6: (S)-Malate <=> Oxaloacetate. (S)-Malate + NAD+ <=> Oxaloacetate + NADH + H+ (R00342, EC 1.1.1.37). Catalysed by malate dehydrogenase: mdh (GEOBRER4_12980).

## Threonine biosynthesis, aspartate => homoserine => threonine (module M00018, partly present)
Step 1: L-Aspartate <=> 4-Phospho-L-aspartate. Reaction R00480. No gene is listed for this step.
Step 2: 4-Phospho-L-aspartate <=> L-Aspartate 4-semialdehyde. Reaction R02291 (asd_1, asd_2), as in step 2 of module M00527.
Step 3: L-Aspartate 4-semialdehyde <=> L-Homoserine. L-Homoserine + NAD+ <=> L-Aspartate 4-semialdehyde + NADH + H+ (R01773, EC 1.1.1.3). Catalysed by homoserine dehydrogenase: hom (GEOBRER4_11820). Alternatively: L-Homoserine + NADP+ <=> L-Aspartate 4-semialdehyde + NADPH + H+ (R01775, EC 1.1.1.3). Catalysed by homoserine dehydrogenase: hom.
Step 4: L-Homoserine <=> O-Phospho-L-homoserine. Reaction R01771. No gene is listed for this step.
Step 5: O-Phospho-L-homoserine <=> L-Threonine. O-Phospho-L-homoserine + H2O <=> L-Threonine + Orthophosphate (R01466, EC 4.2.3.1). Catalysed by threonine synthase: thrC (GEOBRER4_28270).

## dTDP-D-angolosamine biosynthesis (module M00803, partly present)
Step 1: dTDP-4-oxo-6-deoxy-D-glucose <=> dTDP-3,4-dioxo-2,6-dideoxy-D-glucose. dTDP-4-oxo-6-deoxy-D-glucose <=> dTDP-3,4-dioxo-2,6-dideoxy-D-glucose + H2O (R05518, EC 4.2.1.159). Catalysed by dTDP-4-dehydro-6-deoxy-alpha-D-glucopyranose 2,3-dehydratase: GEOBRER4_09090.
Step 2: dTDP-3,4-dioxo-2,6-dideoxy-D-glucose <=> dTDP-3-oxo-2,6-dideoxy-D-glucose. Reaction R08927. No gene is listed for this step.
Step 3: dTDP-3-oxo-2,6-dideoxy-D-glucose <=> dTDP-2,6-dideoxy-D-kanosamine (R08928). Catalysed by dTDP-3-amino-2,3,6-trideoxy-4-keto-D-glucose/dTDP-3-amino-3,4,6-trideoxy-alpha-D-glucose/dTDP-2,6-dideoxy-D-kanosamine transaminase: GEOBRER4_09100.
Step 4: dTDP-2,6-dideoxy-D-kanosamine <=> dTDP-D-angolosamine. Reaction R08929. No gene is listed for this step.

## Further reactions
  Acetyl-CoA <=> Acetoacetyl-CoA. 2 Acetyl-CoA <=> CoA + Acetoacetyl-CoA (R00238, EC 2.3.1.9). Catalysed by acetyl-CoA C-acetyltransferase: thlA_1 (GEOBRER4_13880), thlA_2 (GEOBRER4_29630).
  trans-Anhydromevalonate 5-phosphate <=> Isopentenyl phosphate. trans-Anhydromevalonate 5-phosphate <=> Isopentenyl phosphate + CO2 (R12895, EC 4.1.1.126). Catalysed by flavin prenyltransferase: ubiX (GEOBRER4_02280).
  Glycolate + Oxygen <=> Glyoxylate + Hydrogen peroxide (R00475, EC 1.1.3.15). Catalysed by glycolate dehydrogenase FAD-linked subunit: glcD-1 (GEOBRER4_05700), glcD-2 (GEOBRER4_12920); glycolate dehydrogenase iron-sulfur subunit: glcF-1 (GEOBRER4_05690), glcF-2 (GEOBRER4_12930).
  Glycine <=> L-Serine. 5,10-Methylenetetrahydrofolate + Glycine + H2O <=> Tetrahydrofolate + L-Serine (R00945, EC 2.1.2.1). Catalysed by glycine hydroxymethyltransferase: glyA (GEOBRER4_11010).
  Hydroxypyruvate <=> D-Glycerate. D-Glycerate + NAD+ <=> Hydroxypyruvate + NADH + H+ (R01388, EC 1.1.1.29). Catalysed by glycerate dehydrogenase: hprA (GEOBRER4_25050).
  Hydroxypyruvate <=> D-Glycerate. D-Glycerate + NADP+ <=> Hydroxypyruvate + NADPH + H+ (R01392, EC 1.1.1.79). Catalysed by glyoxylate/succinic semialdehyde reductase: ghr (GEOBRER4_03330).
  Glycine <=> Ammonia. Glycine + Tetrahydrofolate + NAD+ <=> 5,10-Methylenetetrahydrofolate + Ammonia + CO2 + NADH + H+ (R01221, EC 1.4.1.27). Catalysed by glycine cleavage system P protein (glycine dehydrogenase) subunit 1: gcvPA (GEOBRER4_03880); glycine cleavage system P protein (glycine dehydrogenase) subunit 2: gcvP2 (GEOBRER4_03890); dihydrolipoyl dehydrogenase: lpdA-1 (GEOBRER4_07120); glycine cleavage system T protein (aminomethyltransferase): gcvT (GEOBRER4_03860); glycine cleavage system H protein: gcvH-1 (GEOBRER4_03870), gcvH-2 (GEOBRER4_25820).
  Demethylmenaquinol <=> Menaquinol. Demethylmenaquinol + S-Adenosyl-L-methionine <=> Menaquinol + S-Adenosyl-L-homocysteine (R09736, EC 2.1.1.163). Catalysed by demethylmenaquinone methyltransferase / 2-methoxy-6-polyprenyl-1,4-benzoquinol methylase: ubiE (GEOBRER4_32430).
  4-Hydroxy-3-polyprenylbenzoate <=> 2-Polyprenylphenol. 2-Polyprenylphenol + CO2 <=> 4-Hydroxy-3-polyprenylbenzoate (R04985, EC 4.1.1.98). Catalysed by flavin prenyltransferase: ubiX.
  2-Methoxy-6-all-trans-polyprenyl-1,4-benzoquinol <=> 5-Methoxy-2-methyl-3-(all-trans-polyprenyl)benzene-1,4-diol. S-Adenosyl-L-methionine + 2-Methoxy-6-all-trans-polyprenyl-1,4-benzoquinol <=> S-Adenosyl-L-homocysteine + 5-Methoxy-2-methyl-3-(all-trans-polyprenyl)benzene-1,4-diol (R09737, EC 2.1.1.201). Catalysed by demethylmenaquinone methyltransferase / 2-methoxy-6-polyprenyl-1,4-benzoquinol methylase: ubiE.
  D-Fructose 6-phosphate <=> D-Mannose 6-phosphate. D-Mannose 6-phosphate <=> D-Fructose 6-phosphate (R00772, EC 5.3.1.8). Catalysed by mannose-6-phosphate isomerase: GEOBRER4_08650.
  Indoleglycerol phosphate <=> Indole. Indoleglycerol phosphate <=> Indole + D-Glyceraldehyde 3-phosphate (R02340, EC 4.2.1.20). Catalysed by tryptophan synthase alpha chain: trpA; tryptophan synthase beta chain: trpB_1; tryptophan synthase beta chain: trpB_2.
  L-Methionine <=> S-Adenosyl-L-methionine. Orthophosphate + Diphosphate + S-Adenosyl-L-methionine <=> ATP + L-Methionine + H2O (R00177, EC 2.5.1.6). Catalysed by S-adenosylmethionine synthetase: metK-2 (GEOBRER4_09320), metK (GEOBRER4_27850).
  dTDP-3,4-dioxo-2,6-dideoxy-D-glucose <=> dTDP-3-amino-2,3,6-trideoxy-4-keto-D-glucose. dTDP-3,4-dioxo-2,6-dideoxy-D-glucose + L-Glutamate <=> dTDP-3-amino-2,3,6-trideoxy-4-keto-D-glucose + 2-Oxoglutarate (R06631, EC 2.6.1.-). Catalysed by dTDP-3-amino-2,3,6-trideoxy-4-keto-D-glucose/dTDP-3-amino-3,4,6-trideoxy-alpha-D-glucose/dTDP-2,6-dideoxy-D-kanosamine transaminase: GEOBRER4_09100.
  dTDP-3-oxo-4,6-dideoxy-D-glucose <=> dTDP-3-amino-3,4,6-trideoxy-D-glucose. dTDP-3-oxo-4,6-dideoxy-D-glucose + L-Glutamate <=> dTDP-3-amino-3,4,6-trideoxy-D-glucose + 2-Oxoglutarate (R06426, EC 2.6.1.106). Catalysed by dTDP-3-amino-2,3,6-trideoxy-4-keto-D-glucose/dTDP-3-amino-3,4,6-trideoxy-alpha-D-glucose/dTDP-2,6-dideoxy-D-kanosamine transaminase: GEOBRER4_09100.
  Chorismate <=> Prephenate (R01715, EC 5.4.99.5). Catalysed by chorismate mutase / prephenate dehydratase: pheA (GEOBRER4_09550).
  Prephenate <=> Phenylpyruvate. Prephenate <=> Phenylpyruvate + H2O + CO2 (R01373, EC 4.2.1.51). Catalysed by chorismate mutase / prephenate dehydratase: pheA.
  Phenylpyruvate <=> L-Phenylalanine. L-Phenylalanine + 2-Oxoglutarate <=> Phenylpyruvate + L-Glutamate (R00694, EC 2.6.1.9). Catalysed by histidinol-phosphate aminotransferase: hisC.
  Fe-coproporphyrin III <=> Heme. Fe-coproporphyrin III + 2 S-Adenosyl-L-methionine <=> Heme + 2 CO2 + 2 5'-Deoxyadenosine + 2 L-Methionine (R12002, EC 1.3.98.6). Catalysed by AdoMet-dependent heme synthase: GEOBRER4_00140.
  L-Arogenate <=> L-Phenylalanine. L-Arogenate <=> L-Phenylalanine + H2O + CO2 (R00691, EC 4.2.1.51). Catalysed by chorismate mutase / prephenate dehydratase: pheA.
